A KEGG organism pathway
Organism: Treponema pallidum Fribourg-Blanc (Prokaryotes > Bacteria > Spirochaetota > Treponema)
Genes are placed on KEGG's reference pathway by orthology. The organism may not use every step.

[Reaction sequence 1]
Step 1: UMP <=> UDP. ATP + UMP <=> ADP + UDP (R00158, EC 2.7.4.22). Catalysed by uridylate kinase: pyrH (TPFB_0099).
Step 2: UDP <=> UTP. ATP + UDP <=> ADP + UTP (R00156, EC 2.7.4.6). Catalysed by nucleoside-diphosphate kinase: ndk (TPFB_1010).
Step 3: UTP => CTP. ATP + UTP + Ammonia <=> ADP + Orthophosphate + CTP (R00571, EC 6.3.4.2). Catalysed by CTP synthase: pyrG (TPFB_0305). Alternatively: ATP + UTP + L-Glutamine + H2O <=> ADP + Orthophosphate + CTP + L-Glutamate (R00573, EC 6.3.4.2). Catalysed by CTP synthase: pyrG.
Step 4: CTP <=> CDP. ATP + CDP <=> ADP + CTP (R00570, EC 2.7.4.6). Catalysed by nucleoside-diphosphate kinase: ndk.

[Reaction sequence 2 (genes listed for only part of it)]
Step 1: Tetrahydrofolate => 5,10-Methylenetetrahydrofolate. 5,10-Methylenetetrahydrofolate + Glycine + H2O <=> Tetrahydrofolate + L-Serine (R00945, EC 2.1.2.1). Catalysed by glycine hydroxymethyltransferase: glyA (TPFB_0329).
Step 2: 5,10-Methylenetetrahydrofolate <=> 5,10-Methenyltetrahydrofolate. 5,10-Methylenetetrahydrofolate + NADP+ <=> 5,10-Methenyltetrahydrofolate + NADPH (R01220, EC 1.5.1.5). Catalysed by methylenetetrahydrofolate dehydrogenase (NADP+) / methenyltetrahydrofolate cyclohydrolase: folD (TPFB_0732).
Step 3: 5,10-Methenyltetrahydrofolate <=> 10-Formyltetrahydrofolate. 5,10-Methenyltetrahydrofolate + H2O <=> 10-Formyltetrahydrofolate + H+ (R01655, EC 3.5.4.9). Catalysed by methylenetetrahydrofolate dehydrogenase (NADP+) / methenyltetrahydrofolate cyclohydrolase: folD.
Step 4: 10-Formyltetrahydrofolate => Tetrahydrofolate. Reaction R00943. No gene is listed for this step.

[Reaction sequence 3 (genes listed for only part of it)]
Step 1: Pantothenate => D-4'-Phosphopantothenate. ATP + Pantothenate <=> ADP + D-4'-Phosphopantothenate (R03018, EC 2.7.1.33). Catalysed by type III pantothenate kinase: TPFB_0431.
Step 2: D-4'-Phosphopantothenate => (R)-4'-Phosphopantothenoyl-L-cysteine. Reaction R04230 or R04231. No gene is listed for this step.
Step 3: (R)-4'-Phosphopantothenoyl-L-cysteine => Pantetheine 4'-phosphate. Reaction R03269. No gene is listed for this step.
Step 4: Pantetheine 4'-phosphate => Dephospho-CoA. ATP + Pantetheine 4'-phosphate <=> Diphosphate + Dephospho-CoA (R03035, EC 2.7.7.3). Catalysed by pantetheine-phosphate adenylyltransferase: coaD (TPFB_0283).
Step 5: Dephospho-CoA => CoA. ATP + Dephospho-CoA <=> ADP + CoA (R00130, EC 2.7.1.24). Catalysed by dephospho-CoA kinase: coaE (TPFB_0296).

[Reaction sequence 4 (genes listed for only part of it)]
Step 1: IMP => N6-(1,2-Dicarboxyethyl)-AMP. Reaction R01135. No gene is listed for this step.
Step 2: N6-(1,2-Dicarboxyethyl)-AMP => AMP. Reaction R01083. No gene is listed for this step.
Step 3: AMP => ADP. ATP + AMP <=> 2 ADP (R00127, EC 2.7.4.3). Catalysed by adenylate kinase: adk (TPFB_0595).
Step 4: ADP => ATP. ATP + NDP <=> ADP + Nucleoside triphosphate (R00331, EC 2.7.4.6). Catalysed by nucleoside-diphosphate kinase: ndk.

[Further reactions]
- L-Glutamate => L-Glutamyl-tRNA(Glu). tRNA(Glu) + L-Glutamate + ATP <=> L-Glutamyl-tRNA(Glu) + Diphosphate + AMP (R05578, EC 6.1.1.17). Catalysed by glutamyl-tRNA synthetase: gltX (TPFB_0673).
- Riboflavin => FMN. ATP + Riboflavin <=> ADP + FMN (R00549, EC 2.7.1.26). Catalysed by riboflavin kinase / FMN adenylyltransferase: ribF (TPFB_0888).
- FMN => FAD. ATP + FMN <=> Diphosphate + FAD (R00161, EC 2.7.7.2). Catalysed by riboflavin kinase / FMN adenylyltransferase: ribF.
- Adenylyl-[sulfur-carrier protein] => Thiocarboxy-[sulfur-carrier protein]. [Enzyme]-S-sulfanylcysteine + Adenylyl-[sulfur-carrier protein] + Reduced acceptor <=> AMP + Thiocarboxy-[sulfur-carrier protein] + [Enzyme]-cysteine + Acceptor (R07461, EC 2.8.1.4). Catalysed by tRNA uracil 4-sulfurtransferase: thiI (TPFB_0559).
- Nicotinate D-ribonucleotide => Deamino-NAD+. ATP + Nicotinate D-ribonucleotide <=> Diphosphate + Deamino-NAD+ (R03005, EC 2.7.7.18). Catalysed by nicotinate-nucleotide adenylyltransferase: nadD (TPFB_0741).
- Deamino-NAD+ => NAD+. ATP + Deamino-NAD+ + L-Glutamine + H2O <=> AMP + Diphosphate + NAD+ + L-Glutamate (R00257, EC 6.3.5.1). Catalysed by NAD+ synthase (glutamine-hydrolysing): nadE (TPFB_0780).
- Dihydropteroate => Dihydrofolate. ATP + Dihydropteroate + L-Glutamate <=> ADP + Orthophosphate + Dihydrofolate (R02237, EC 6.3.2.12, 6.3.2.17). Catalysed by dihydrofolate synthase / folylpolyglutamate synthase: folC (TPFB_0340).
- Thiamine => Thiamin diphosphate. ATP + Thiamine <=> AMP + Thiamin diphosphate (R00619, EC 2.7.6.2). Catalysed by thiamine pyrophosphokinase: TPFB_0518.
- NAD+ => NADP+. ATP + NAD+ <=> ADP + NADP+ (R00104, EC 2.7.1.23). Catalysed by NAD+ kinase: ppnK (TPFB_0441).
- Tetrahydrofolate <=> THF-L-glutamate. ATP + Tetrahydrofolate + L-Glutamate <=> ADP + Orthophosphate + THF-L-glutamate (R00942, EC 6.3.2.17). Catalysed by dihydrofolate synthase / folylpolyglutamate synthase: folC.
- Pyridoxal <=> Pyridoxal phosphate. ATP + Pyridoxal <=> ADP + Pyridoxal phosphate (R00174, EC 2.7.1.35). Catalysed by pyridoxine kinase: thiD (TPFB_0115).
- L-Methionine => S-Adenosyl-L-methionine. Orthophosphate + Diphosphate + S-Adenosyl-L-methionine <=> ATP + L-Methionine + H2O (R00177, EC 2.5.1.6). Catalysed by S-adenosylmethionine synthetase: metK (TPFB_0794).
- Nicotinate => Nicotinate D-ribonucleotide. Nicotinate D-ribonucleotide + Diphosphate + ADP + Orthophosphate <=> Nicotinate + 5-Phospho-alpha-D-ribose 1-diphosphate + ATP + H2O + H+ (R01724, EC 6.3.4.21). Catalysed by nicotinate phosphoribosyltransferase: pncB (TPFB_0628).
- Pyridoxine <=> Pyridoxine phosphate. ATP + Pyridoxine <=> ADP + Pyridoxine phosphate (R01909, EC 2.7.1.35). Catalysed by pyridoxine kinase: thiD.
- L-Cysteine => [Enzyme]-S-sulfanylcysteine. [Enzyme]-cysteine + L-Cysteine <=> [Enzyme]-S-sulfanylcysteine + L-Alanine (R07460, EC 2.8.1.7). Catalysed by cysteine desulfurase: nifS (TPFB_0863).
- THF-polyglutamate <=> THF-polyglutamate. ATP + THF-polyglutamate(n) + L-Glutamate <=> ADP + Orthophosphate + THF-polyglutamate(n+1) (R04241, EC 6.3.2.17). Catalysed by dihydrofolate synthase / folylpolyglutamate synthase: folC.

This pathway is Biosynthesis of cofactors - Treponema pallidum Fribourg-Blanc.
KEGG pathway tpb01240
Class: Pathway map

[Modules complete in this genome]
- Pyrimidine ribonucleotide biosynthesis, UMP => UDP/UTP,CDP/CTP (M00052)
